Pathway: Sulfur cycle - Castanea sativa (European chestnut)
KEGG pathway csaa01320
Organism: Castanea sativa (European chestnut) (Eukaryotes > Plants > Eudicots > Beech family)
Projected from a reference pathway through KEGG orthologs, so not all of it need apply to this organism.
Only part of this genome's gene assignments is listed here.
Class: Pathway map

Sulfur is one of the six most common chemical elements CHNOPS that constitute living organisms. This map shows a biogeochemical cycle of sulfur compounds and how different microorganisms are responsible for chemical transformations under different environments including atmospheric, hydrospheric and lithospheric environments. Details of chemical reactions and responsible enzymes are shown in map00920 for Sulfur metabolism. Here chemical transformations are represented by KEGG modules, including sulfur reduction from elemental sulfur to hydrogen sulfide by sulfur-reducing bacteria and archaea, sulfide oxidation from hydrogen sulfide to elemental sulfur by sulfur-oxidizing phototrophs, sulfur oxidataion from thiosulfate to sulfate by sulfur-oxidizing chemotrophs, dissimilatory sulfate reduction by sulfate-reducing bacteria and archaea, and assimilatory sulfate reduction by both prokaryotes and eukaryotes excluding animals.

Reactions:
  Hydrogen sulfide => L-Cysteine. O-Acetyl-L-serine + Hydrogen sulfide <=> L-Cysteine + Acetate (R00897, EC 2.5.1.47). Catalysed by cysteine synthase: 142631483; L-3-cyanoalanine synthase/ cysteine synthase: 142615823.

Other genes on the map:
  142607060: sulfite reductase (ferredoxin) [K00392; EC 1.8.7.1]

Modules complete in this genome:
  Cysteine biosynthesis, serine => cysteine (M00021)
  Assimilatory sulfate reduction, plants, sulfate => H2S (M00987)
